Ascorbate and aldarate metabolism - Sphingopyxis sp. USTB-05
KEGG pathway spus00053
Organism: Sphingopyxis sp. USTB-05 (Prokaryotes > Bacteria > Alphaproteobacteria > Sphingopyxis)
Derived from the reference map by orthology, which does not show that the pathway is active here.
Class: Metabolism > Carbohydrate metabolism

UDP-GlcA/GalA biosynthesis, UDP-Glc => UDP-GlcA => UDP-GalA (module M00999, complete in this genome):
Step 1: UDP-glucose => UDP-glucuronate. UDP-glucose + H2O + 2 NAD+ <=> UDP-glucuronate + 2 NADH + 2 H+ (R00286, EC 1.1.1.22). Catalysed by UDPglucose 6-dehydrogenase: KEC45_07390, KEC45_13995.
Step 2: UDP-glucuronate <=> UDP-D-galacturonate (R01385, EC 5.1.3.6). Catalysed by UDP-glucuronate 4-epimerase: KEC45_07300, KEC45_14000.

Further reactions:
* L-Gulonate <=> L-Gulono-1,4-lactone. L-Gulono-1,4-lactone + H2O <=> L-Gulonate (R02933, EC 3.1.1.17). Catalysed by gluconolactonase: KEC45_05010, KEC45_15625.
* D-Glucuronolactone <=> D-Glucarate. D-Glucuronolactone + NAD+ + 2 H2O <=> D-Glucarate + NADH + H+ (R02957, EC 1.2.1.3). Catalysed by aldehyde dehydrogenase (NAD+): KEC45_01410, KEC45_16300.
* 5-Dehydro-4-deoxy-D-glucarate <=> 2,5-Dioxopentanoate. 5-Dehydro-4-deoxy-D-glucarate <=> 2,5-Dioxopentanoate + H2O + CO2 (R02279, EC 4.2.1.41). Catalysed by 5-dehydro-4-deoxyglucarate dehydratase: kdgD (KEC45_03840).
* 2,5-Dioxopentanoate <=> 2-Oxoglutarate. 2,5-Dioxopentanoate + NADP+ + H2O <=> 2-Oxoglutarate + NADPH + H+ (R00264, EC 1.2.1.26, 1.2.1.3). Catalysed by aldehyde dehydrogenase (NAD+): KEC45_01410, KEC45_16300; 2,5-dioxopentanoate dehydrogenase: KEC45_03870, KEC45_18575.

Compounds on the reference map, across all species:
Pyruvate; 2-Oxoglutarate; UDP-glucose; Ascorbate; GDP-mannose; myo-Inositol; UDP-glucuronate; D-Glucuronate; D-Arabinose; D-Xylulose 5-phosphate; L-Arabinose; D-Galacturonate; 2,5-Dioxopentanoate; L-Arabinonate; D-Tagaturonate; UDP-D-galacturonate; 3-Dehydro-L-gulonate; D-Arabinono-1,4-lactone; 5-Dehydro-4-deoxy-D-glucarate; 2-Dehydro-3-deoxy-L-arabinonate; L-Gulonate; D-Glucarate; D-Arabinonate; D-Galactarate; L-Gulono-1,4-lactone; Monodehydroascorbate; L-Ribulose 5-phosphate; L-Arabinono-1,4-lactone; L-Galactono-1,4-lactone; 2-Hydroxy-3-oxopropanoate; Threonate; L-Galactose; GDP-L-galactose; D-Glucuronolactone; beta-D-Glucuronoside; 3-Dehydro-L-threonate; L-xylo-Hexulonolactone; L-Xylulose 5-phosphate; 2-Dehydro-3-deoxy-D-xylonate; 2-Dehydro-3-deoxy-D-glucarate; 1-Phospho-alpha-D-galacturonate; (4R,5S)-4,5,6-Trihydroxy-2,3-dioxohexanoate; D-Glucuronate 1-phosphate; L-Xylonate; L-Lyxonate; Dehydroascorbate; Dehydro-D-arabinono-1,4-lactone; 3-Dehydro-L-gulonate 6-phosphate; L-Gulose; L-Gulose 1-phosphate; GDP-L-gulose; beta-L-Galactose 1-phosphate; L-Galactonate; L-Ascorbate 6-phosphate; D-Galactaro-1,5-lactone; D-Galactaro-1,4-lactone; L-Galactono-1,5-lactone

Modules complete in this genome:
* UDP-GlcA/GalA biosynthesis, UDP-Glc => UDP-GlcA => UDP-GalA (M00999)

Related pathways:
* Citrate cycle (TCA cycle); Pentose and glucuronate interconversions; Fructose and mannose metabolism; Amino sugar and nucleotide sugar metabolism; Glyoxylate and dicarboxylate metabolism
